One subsystem of filtered-Reactions.tbl (DriesClose/Validation-PaRMMoSaHN), a genome-scale metabolic model of an organism or community that the file does not name: 3 reactions and 1 gene.

1. rxn03721, EC 3.1.8.1
   H2O + DNTP <=> H+ + PNP + DETP  (cytosol)
   Genes: NOEMGP_22335

2. rxn03837, EC 3.1.8.1
   H2O + Paraoxon <=> H+ + PNP + Diethylphosphoric acid  (cytosol)
   Genes: NOEMGP_22335

3. rxn11584, EC 3.1.8.1
   H2O + Aryl dialkyl phosphate <=> H+ + Phenol + Dialkyl phosphate  (cytosol)
   Genes: NOEMGP_22335

Subsystem: methyl parathion degradation